One subsystem of Nogales2008 - Genome-scale metabolic network of Pseudomonas putida (iJN746) (ankueken/network_reduction_by_balanced_complexes), a genome-scale metabolic model of Pseudomonas putida KT2440: 66 reactions and 19 genes.
The model file names no subsystems; reactions are grouped by the subsystem or pathway that their identifiers have in BiGG, VMH, KEGG or MetaCyc, so a group may be only a fragment of its pathway.

reaction | equation | compartment | EC | gene rule | PMID
adenylate kinase | AMP + ATP => 2 ADP | cytosol | 2.7.4.3 | PP_1506 | -
AMP nucleosidase | AMP + H2O => Adenine + alpha-D-Ribose 5-phosphate | cytosol | 3.2.2.4 | PP_4779 | -
adenine phosphoribosyltransferase | Adenine + 5-Phospho-alpha-D-ribose 1-diphosphate => AMP + Diphosphate | cytosol | 2.4.2.7, 2.4.2.8 | PP_4266 | -
AMP nucleosidase | Adenine + alpha-D-Ribose 5-phosphate => AMP + H2O | cytosol | 3.2.2.4 | PP_4779 | -
cytidylate kinase (CMP) | ATP + CMP => ADP + CDP | cytosol | 2.7.4.14, 2.7.4.25 | PP_1771 | -
nucleoside-diphosphate kinase (ATP:CDP) | ATP + CDP => ADP + CTP | cytosol | 2.7.4.6 | PP_0849 or PP_0849 | -
nucleoside-diphosphate kinase (ATP:CDP) | ADP + CTP => ATP + CDP | cytosol | 2.7.4.6 | PP_0849 or PP_0849 | -
ribonucleoside-diphosphate reductase (CDP) | CDP + Reduced thioredoxin => dCDP + H2O + Oxidized thioredoxin | cytosol | 1.17.4.1 | PP_1179 and PP_1177 | -
nucleoside-diphosphate kinase (ATP:dCDP) | ATP + dCDP => ADP + dCTP | cytosol | 2.7.4.6 | PP_0849 | -
dCTP deaminase | dCTP + H2O + H+ => dUTP + Ammonium | cytosol | 3.5.4.13 | PP_1100 | -
dUTP diphosphatase | dUTP + H2O => dUMP + H+ + Diphosphate | cytosol | 3.6.1.-, 3.6.1.23, 3.6.1.9 | PP_5286 | -
thymidylate synthase | dUMP + 5,10-Methylenetetrahydrofolate => 7,8-Dihydrofolate + dTMP | cytosol | 2.1.1.45 | PP_5141 | -
thymidylate synthase | 7,8-Dihydrofolate + dTMP => dUMP + 5,10-Methylenetetrahydrofolate | cytosol | 2.1.1.45 | PP_5141 | -
dUTP diphosphatase | dUMP + H+ + Diphosphate => dUTP + H2O | cytosol | 3.6.1.-, 3.6.1.23, 3.6.1.9 | PP_5286 | -
dCTP deaminase | dUTP + Ammonium => dCTP + H2O + H+ | cytosol | 3.5.4.13 | PP_1100 | -
nucleoside-diphosphate kinase (ATP:dCDP) | ADP + dCTP => ATP + dCDP | cytosol | 2.7.4.6 | PP_0849 | -
ribonucleoside-diphosphate reductase (CDP) | dCDP + H2O + Oxidized thioredoxin => CDP + Reduced thioredoxin | cytosol | 1.17.4.1 | PP_1179 and PP_1177 | -
cytidylate kinase (CMP) | ADP + CDP => ATP + CMP | cytosol | 2.7.4.14, 2.7.4.25 | PP_1771 | -
ribonucleoside-diphosphate reductase (ADP) | ADP + Reduced thioredoxin => dADP + H2O + Oxidized thioredoxin | cytosol | 1.17.4.1 | PP_1179 and PP_1177 | -
nucleoside-diphosphate kinase (ATP:dADP) | ATP + dADP => ADP + dATP | cytosol | 2.7.4.6 | PP_0849 | -
nucleoside-diphosphate kinase (ATP:dADP) | ADP + dATP => ATP + dADP | cytosol | 2.7.4.6 | PP_0849 | -
ribonucleoside-diphosphate reductase (ADP) | dADP + H2O + Oxidized thioredoxin => ADP + Reduced thioredoxin | cytosol | 1.17.4.1 | PP_1179 and PP_1177 | -
ribonucleoside-diphosphate reductase (GDP) | GDP + Reduced thioredoxin => dGDP + H2O + Oxidized thioredoxin | cytosol | 1.17.4.1 | PP_1179 and PP_1177 | -
nucleoside-diphosphate kinase (ATP:dGDP) | ATP + dGDP => ADP + dGTP | cytosol | 2.7.4.6 | PP_0849 | -
nucleoside-diphosphate kinase (ATP:dGDP) | ADP + dGTP => ATP + dGDP | cytosol | 2.7.4.6 | PP_0849 | -
ribonucleoside-diphosphate reductase (GDP) | dGDP + H2O + Oxidized thioredoxin => GDP + Reduced thioredoxin | cytosol | 1.17.4.1 | PP_1179 and PP_1177 | -
ribonucleoside-diphosphate reductase (UDP) | Reduced thioredoxin + UDP => dUDP + H2O + Oxidized thioredoxin | cytosol | 1.17.4.1 | PP_1179 and PP_1177 | -
nucleoside-diphosphate kinase (ATP:dUDP) | ATP + dUDP => ADP + dUTP | cytosol | 2.7.4.6 | PP_0849 | -
nucleoside-diphosphate kinase (ATP:dUDP) | ADP + dUTP => ATP + dUDP | cytosol | 2.7.4.6 | PP_0849 | -
ribonucleoside-diphosphate reductase (UDP) | dUDP + H2O + Oxidized thioredoxin => Reduced thioredoxin + UDP | cytosol | 1.17.4.1 | PP_1179 and PP_1177 | -
dTMP kinase | ATP + dTMP => ADP + dTDP | cytosol | 2.7.4.12, 2.7.4.13, 2.7.4.9 | PP_3363 | -
nucleoside-diphosphate kinase (ATP:dTDP) | ATP + dTDP => ADP + dTTP | cytosol | 2.7.4.6 | PP_0849 | -
nucleoside-diphosphate kinase (ATP:dTDP) | ADP + dTTP => ATP + dTDP | cytosol | 2.7.4.6 | PP_0849 | -
dTMP kinase | ADP + dTDP => ATP + dTMP | cytosol | 2.7.4.12, 2.7.4.13, 2.7.4.9 | PP_3363 | -
nucleoside-diphosphate kinase (ATP:GDP) | ATP + GDP => ADP + GTP | cytosol | 2.7.4.6 | PP_0849 | -
nucleoside-diphosphate kinase (ATP:UDP) | ATP + UDP => ADP + UTP | cytosol | 2.7.4.6 | PP_0849 or PP_0849 | -
nucleoside-diphosphate kinase (ATP:UDP) | ADP + UTP => ATP + UDP | cytosol | 2.7.4.6 | PP_0849 or PP_0849 | -
5'-nucleotidase (AMP) | AMP + H2O => Adenosine + Phosphate | cytosol | 3.1.3.5 | PP_1620 | -
Adenosine deaminase | Adenosine + H2O + H+ => Inosine + Ammonium | cytosol | 3.5.4.4 | PP_0591 | -
Inosine hydrolase | H2O + Inosine => Hypoxanthine + D-Ribose | cytosol | 3.2.2.1, 3.2.2.2, 3.2.2.8 | PP_2460 | -
hypoxanthine phosphoribosyltransferase (Hypoxanthine) | Hypoxanthine + 5-Phospho-alpha-D-ribose 1-diphosphate => IMP + Diphosphate | cytosol | 2.4.2.8 | PP_0747 | -
5'-nucleotidase (IMP) | H2O + IMP => Inosine + Phosphate | cytosol | 3.1.3.5, 3.1.3.99 | PP_1620 | -
Adenosine deaminase | Inosine + Ammonium => Adenosine + H2O + H+ | cytosol | 3.5.4.4 | PP_0591 | -
5'-nucleotidase (AMP) | Adenosine + Phosphate => AMP + H2O | cytosol | 3.1.3.5 | PP_1620 | -
5'-nucleotidase (IMP) | Inosine + Phosphate => H2O + IMP | cytosol | 3.1.3.5, 3.1.3.99 | PP_1620 | -
hypoxanthine phosphoribosyltransferase (Hypoxanthine) | IMP + Diphosphate => Hypoxanthine + 5-Phospho-alpha-D-ribose 1-diphosphate | cytosol | 2.4.2.8 | PP_0747 | -
Inosine hydrolase | Hypoxanthine + D-Ribose => H2O + Inosine | cytosol | 3.2.2.1, 3.2.2.2, 3.2.2.8 | PP_2460 | -
guanine phosphoribosyltransferase | Guanine + 5-Phospho-alpha-D-ribose 1-diphosphate => GMP + Diphosphate | cytosol | 2.4.2.22, 2.4.2.7, 2.4.2.8 | PP_0747 | -
guanylate kinase (GMP:ATP) | ATP + GMP => ADP + GDP | cytosol | 2.7.4.8 | PP_5296 | -
5'-nucleotidase (GMP) | GMP + H2O => Guanosine + Phosphate | cytosol | 3.1.3.5 | PP_1620 | -
5'-nucleotidase (GMP) | Guanosine + Phosphate => GMP + H2O | cytosol | 3.1.3.5 | PP_1620 | -
guanine phosphoribosyltransferase | GMP + Diphosphate => Guanine + 5-Phospho-alpha-D-ribose 1-diphosphate | cytosol | 2.4.2.22, 2.4.2.7, 2.4.2.8 | PP_0747 | -
uracil phosphoribosyltransferase | 5-Phospho-alpha-D-ribose 1-diphosphate + Uracil => Diphosphate + UMP | cytosol | 2.4.2.9 | PP_0746 | -
5'-nucleotidase (UMP) | H2O + UMP => Phosphate + Uridine | cytosol | 3.1.3.5 | PP_1620 | -
pyrimidine-nucleoside phosphorylase (uracil) | Phosphate + Uridine => alpha-D-Ribose 1-phosphate + Uracil | cytosol | 2.4.2.2, 2.4.2.3 | - | -
pyrimidine-nucleoside phosphorylase (uracil) | alpha-D-Ribose 1-phosphate + Uracil => Phosphate + Uridine | cytosol | 2.4.2.2, 2.4.2.3 | - | -
5'-nucleotidase (UMP) | Phosphate + Uridine => H2O + UMP | cytosol | 3.1.3.5 | PP_1620 | -
UMP kinase | ATP + UMP => ADP + UDP | cytosol | 2.7.4.14, 2.7.4.22, 2.7.4.4 | PP_1771 or PP_1593 | -
uracil phosphoribosyltransferase | Diphosphate + UMP => 5-Phospho-alpha-D-ribose 1-diphosphate + Uracil | cytosol | 2.4.2.9 | PP_0746 | -
adenylate kinase | 2 ADP => AMP + ATP | cytosol | 2.7.4.3 | PP_1506 | -
adenine phosphoribosyltransferase | AMP + Diphosphate => Adenine + 5-Phospho-alpha-D-ribose 1-diphosphate | cytosol | 2.4.2.7, 2.4.2.8 | PP_4266 | -
guanylate kinase (GMP:ATP) | ADP + GDP => ATP + GMP | cytosol | 2.7.4.8 | PP_5296 | -
nucleoside-diphosphate kinase (ATP:GDP) | ADP + GTP => ATP + GDP | cytosol | 2.7.4.6 | PP_0849 | -
UMP kinase | ADP + UDP => ATP + UMP | cytosol | 2.7.4.14, 2.7.4.22, 2.7.4.4 | PP_1771 or PP_1593 | -
nicotinate-nucleotide adenylyltransferase | ATP + H+ + Nicotinate D-ribonucleotide => Deamino-NAD+ + Diphosphate | cytosol | 2.7.7.1, 2.7.7.18 | PP_4810 | -
nicotinate-nucleotide adenylyltransferase | Deamino-NAD+ + Diphosphate => ATP + H+ + Nicotinate D-ribonucleotide | cytosol | 2.7.7.1, 2.7.7.18 | PP_4810 | -

Subsystem: Nucleotide Salvage Pathway